Cardiolipin Biosynthesis CL(i-13:0/18:0/i-18:0/25:0) (SMP0697971)

Organism: Rattus norvegicus
Category: Metabolite Pathway / Metabolic
Propagated by homology from SMP0240135

Description:
Cardiolipin (CL) is an important component of the inner mitochondrial membrane where it constitutes about 20% of the total lipid composition. It is essential for the optimal function of numerous enzymes that are involved in mitochondrial energy metabolism (Wikipedia). Cardiolipin biosynthesis occurs mainly in the mitochondria, but there also exists an alternative synthesis route for CDP-diacylglycerol that takes place in the endoplasmic reticulum. This second route may supplement this pathway. All membrane-localized enzymes are coloured dark green in the image. First, dihydroxyacetone phosphate (or glycerone phosphate) from glycolysis is used by the cytosolic enzyme glycerol-3-phosphate dehydrogenase [NAD(+)] to synthesize sn-glycerol 3-phosphate. Second, the mitochondrial outer membrane enzyme glycerol-3-phosphate acyltransferase esterifies an acyl-group to the sn-1 position of sn-glycerol 3-phosphate to form 1-acyl-sn-glycerol 3-phosphate (lysophosphatidic acid or LPA). Third, the enzyme 1-acyl-sn-glycerol-3-phosphate acyltransferase converts LPA into phosphatidic acid (PA or 1,2-diacyl-sn-glycerol 3-phosphate) by esterifying an acyl-group to the sn-2 position of the glycerol backbone. PA is then transferred to the inner mitochondrial membrane to continue cardiolipin synthesis. Fourth, magnesium-dependent phosphatidate cytidylyltransferase catalyzes the conversion of PA into CDP-diacylglycerol. Fifth, CDP-diacylglycerol--glycerol-3-phosphate 3-phosphatidyltransferase synthesizes phosphatidylglycerophosphate (PGP). Sixth, phosphatidylglycerophosphatase and protein-tyrosine phosphatase dephosphorylates PGP to form phosphatidylglycerol (PG). Last, cardiolipin synthase catalyzes the synthesis of cardiolipin by transferring a phosphatidyl group from a second CDP-diacylglycerol to PG. It requires a divalent metal cation cofactor.

References:
PMID 15057822, PMID 22673903, PMID 15489334, PMID 15632090